One subsystem of Path2Models BMID000000141918, a genome-scale metabolic model of Corynebacterium jeikeium (strain K411): 4 reactions and 3 genes.
The model assigns no subsystems; reactions are grouped by the KEGG pathway of their KEGG reaction, so a group may be only a fragment of its pathway. Arrows are two-way because the pipeline did not curate directions.

- 1-phenanthrol + CH3-R <-> L-argininium(1+) + 1-methoxyphenanthrene in the intracellular. R05657 (EC 2.1.1.-), encoded by jk0422 or jk1079.
- CH3-R + 1-Hydroxy-6-methoxypyrene <-> 1,6-Dimethoxypyrene + L-argininium(1+) in the intracellular. R09180 (EC 2.1.1.-), encoded by jk0422 or jk1079.
- 2 H(+) + dioxygen + acene + 2 e(-) <-> Anthracene-9,10-dihydrodiol in the intracellular. R07687 (EC 1.14.-.-), encoded by jk0924.
- H(+) + S-adenosyl-L-homocysteine + 1-Methoxypyrene <-> S-adenosyl-L-methionine + 1-Hydroxypyrene in the intracellular. R09177 (EC 2.1.1.-), encoded by jk0422 or jk1079.

Genes: jk0422, jk1079, jk0924

Subsystem: Polycyclic aromatic hydrocarbon degradation